One subsystem of Pasteurella_0 (cgj-tang/MAMBO_MCMC_run), a genome-scale metabolic model of an organism or community that the file does not name: 5 reactions and 4 genes.
The model file names no subsystems; reactions are grouped by the subsystem or pathway that their identifiers have in BiGG, VMH, KEGG or MetaCyc, so a group may be only a fragment of its pathway.

- H2O + Glycerophosphoethanolamine → Glycerol-3-phosphate + Aminoethanol in the cytosol_0. sn-Glycero-3-phosphoethanolamine glycerophosphohydrolase (EC 3.1.4.2, 3.1.4.46), encoded by kb|g.2884.peg.576.
- FAD + Glycerol-3-phosphate ⇌ Glycerone-phosphate + FADH2 in the cytosol_0. sn-Glycerol-3-phosphate:(acceptor) 2-oxidoreductase (EC 1.1.5.3, 1.1.99.5), encoded by (kb|g.2884.peg.939) or (kb|g.2884.peg.919).
- NADP + Glycerol-3-phosphate ⇌ NADPH + H+ + Glycerone-phosphate in the cytosol_0. sn-Glycerol-3-phosphate:NADP+ 2-oxidoreductase (EC 1.1.1.94), encoded by kb|g.2884.peg.726.
- NAD + Glycerol-3-phosphate ⇌ NADH + H+ + Glycerone-phosphate in the cytosol_0. sn-Glycerol-3-phosphate:NAD+ 2-oxidoreductase (EC 1.1.1.8, 1.1.1.94), encoded by kb|g.2884.peg.726.
- H2O + Glycerophosphocholine → Glycerol-3-phosphate + Choline in the cytosol_0. sn-Glycero-3-phosphocholine glycerophosphohydrolase (EC 3.1.4.2, 3.1.4.46), encoded by kb|g.2884.peg.576.

Subsystem: Glycerophospholipid metabolism